One subsystem of iCN718 strain model 470.1294, a genome-scale metabolic model of Acinetobacter baumannii strain 470.1294: 14 reactions and 13 genes.

reaction | equation | compartment | EC | gene rule | PMID
GTP cyclohydrolase I | GTP C10H12N5O14P3 + H2O -> 2-Amino-4-hydroxy-6-(erythro-1,2,3-trihydroxypropyl)dihydropteridine triphosphate + Formate + H+ | cytosol | 3.5.4.16 | ABAYE1113 | -
6-pyruvoyltetrahydropterin synthase | 2-Amino-4-hydroxy-6-(erythro-1,2,3-trihydroxypropyl)dihydropteridine triphosphate -> 6-Pyruvoyl-5,6,7,8-tetrahydropterin + Inorganic triphosphate | cytosol | 4.2.3.12 | ABAYE2067 | -
Alkaline phosphatase  Dihydroneopterin | 2-Amino-4-hydroxy-6-(erythro-1,2,3-trihydroxypropyl)dihydropteridine triphosphate + 3 H2O <-> Dihydroneopterin + 2 H+ + 3 Phosphate | cytosol | 3.1.3.1 | ABAYE0811 | -
Dihydroneopterin aldolase | Dihydroneopterin <-> 2 Amino 4 hydroxy 6 hydroxymethyl 7 8 dihydropteridine C7H9N5O2 + Glycolaldehyde | cytosol | - | ABAYE1417 | -
2-amino-4-hydroxy-6-hydroxymethyldihydropteridine diphosphokinase | 2 Amino 4 hydroxy 6 hydroxymethyl 7 8 dihydropteridine C7H9N5O2 + ATP C10H12N5O13P3 -> 2 Amino 4 hydroxy 6 hydroxymethyl 7 8 dihydropteridine diphosphate C7H8N5O8P2 + AMP C10H12N5O7P + H+ | cytosol | - | ABAYE1418 or ABAYE3176 | -
DHPSSS | 2 Amino 4 hydroxy 6 hydroxymethyl 7 8 dihydropteridine diphosphate C7H8N5O8P2 + 4-Aminobenzoate -> Dihydropteroate | cytosol | - | ABAYE0807 | -
Dihydrofolate synthase | ATP C10H12N5O13P3 + Dihydropteroate + L-Glutamate -> ADP C10H12N5O10P2 + 7,8-Dihydrofolate + H+ + Phosphate | cytosol | 6.3.2.12, 6.3.2.17 | ABAYE0615 | -
Dihydropteroate synthase | 2 Amino 4 hydroxy 6 hydroxymethyl 7 8 dihydropteridine C7H9N5O2 + 4-Aminobenzoate -> Dihydropteroate + H2O | cytosol | - | ABAYE0807 | -
Dihydroneopterin monophosphate dephosphorylase | Dihydroneopterin monophosphate + H2O -> Dihydroneopterin + Phosphate | cytosol | 3.6.1, 3.6.1.- | ABAYE3429 | -
4-amino-4-deoxychorismate synthase | Chorismate + L-Glutamine -> 4-amino-4-deoxychorismate + L-Glutamate | cytosol | 2.6.1.85 | ABAYE0931 | -
4-aminobenzoate synthase | 4-amino-4-deoxychorismate -> 4-Aminobenzoate + H+ + Pyruvate | cytosol | 4.1.3.38 | ABAYE3129 | -
Dihydrofolate:NAD+ oxidoreductase | Folate + H+ + NADH -> 7,8-Dihydrofolate + NAD+ | cytosol | 1.5.1.3 | ABAYE3315 or ABAYE3644 | -
5,6,7,8-Tetrahydrofolate:NAD+ oxidoreductase | Folate + 2 H+ + 2 NADH -> 2 NAD+ + 5,6,7,8-Tetrahydrofolate | cytosol | 1.5.1.3 | ABAYE3315 or ABAYE3644 | -
5,6,7,8-Tetrahydrofolate:NADP+ oxidoreductase | Folate + 2 H+ + 2 NADPH -> 2 NADP+ + 5,6,7,8-Tetrahydrofolate | cytosol | 1.5.1.3 | ABAYE3315 or ABAYE3644 | -

Genes: ABAYE1113, ABAYE3429, ABAYE1417, ABAYE1418, ABAYE3176, ABAYE3129, ABAYE0931, ABAYE0807, ABAYE0615, ABAYE3315, ABAYE3644, ABAYE2067, ABAYE0811

Subsystem: Folate biosynthesis